mbry_add_bio_from_modelseed (xinlia/BuildGEM): Cysteine and methionine metabolism
Organism: Methylocystis bryophila
24 reactions.
The model file names no subsystems; reactions are grouped by the subsystem or pathway that their identifiers have in BiGG, VMH, KEGG or MetaCyc, so a group may be only a fragment of its pathway.

reaction | equation | compartment | EC | gene rule | PMID
rxn01022_c0: S-methyl-5'-thioadenosine:phosphate S-methyl-5-thio-alpha-D-ribosyl-transferase | 5-Methylthioadenosine + Phosphate => Adenine + methylthioribose-1-phosphate | cytosol | 2.4.2.28 | - | -
rxn03057_c0: 5-Methylthio-5-deoxy-D-ribose-1-phosphate ketol-isomerase | methylthioribose-1-phosphate => methylthioribulose-1-phosphate | cytosol | 5.3.1.23 | - | -
rxn15166_c0: L-cystathionine L-homocysteine-lyase (deaminating; pyruvate-forming) | (2R)-2-azaniumyl-4-{[(2R)-2-azaniumyl-2-carboxylatoethyl]sulfanyl}butanoate + H2O => NH3 + Pyruvate + Homocysteine | cytosol | 4.4.1.8 | - | -
rxn00566_c0: L-Cysteine hydrogen-sulfide-lyase (deaminating; pyruvate-forming) | H2O + L-Cysteine <=> NH3 + Pyruvate + H+ + H2S | cytosol | 4.1.99.1, 4.4.1.1, 4.4.1.28 | - | -
rxn05957_c0: O4-succinyl-L-homoserine:hydrogen sulfide S-(3-amino-3-carboxypropyl)transferase | H2S + O-Succinyl-L-homoserine => Homocysteine + Succinate | cytosol | 2.5.1.-, 2.5.1.48 | - | -
rxn00693_c0: 5-Methyltetrahydrofolate:L-homocysteine S-methyltransferase | 5-Methyltetrahydrofolate + Homocysteine => L-Methionine + Tetrahydrofolate | cytosol | 2.1.1.13 | - | -
rxn00126_c0: ATP:L-methionine S-adenosyltransferase | H2O + ATP + L-Methionine => Phosphate + PPi + S-Adenosyl-L-methionine + H+ | cytosol | 2.5.1.6 | - | -
rxn06799_c0: S-Adenosyl-L-methionine:DNA (cytosine-5-)-methyltransferase | DNA cytosine + S-Adenosyl-L-methionine => DNA 5-methylcytosine + S-Adenosyl-homocysteine + H+ | cytosol | 2.1.1.37 | - | -
rxn00141_c0: S-Adenosyl-L-homocysteine hydrolase | H2O + S-Adenosyl-homocysteine => Homocysteine + Adenosine | cytosol | 3.3.1.1 | - | -
rxn00456_c0: L-methionine methanethiol-lyase (deaminating;2-oxobutanoate-forming) | H2O + L-Methionine => 2-Oxobutyrate + NH3 + MTTL | cytosol | 4.4.1.11 | - | -
rxn00649_c0: O3-acetyl-L-serine:hydrogen-sulfide 2-amino-2-carboxyethyltransferase | O-Acetyl-L-serine + H2S => L-Cysteine + Acetate | cytosol | 2.5.1.47, 2.5.1.65 | - | -
rxn15090_c0: L-Cysteine:2-oxoglutarate aminotransferase | 2-Oxoglutarate + L-Cysteine <=> 2-Aminoglutaric acid + Mercaptopyruvate | cytosol | 2.6.1.1 | - | -
rxn02229_c0: 3-Mercaptopyruvate:cyanide sulfurtransferase | Sulfite + Mercaptopyruvate => H2S2O3 + Pyruvate | cytosol | 2.8.1.2 | - | -
rxn06078_c0: O-acetyl-L-homoserine acetate-lyase (L-homocysteine forming) | H2S2O3 + O-Acetyl-L-homoserine + trdrd => Acetate + H+ + Sulfite + Homocysteine + trdox | cytosol | - | - | -
rxn00952_c0: O-acetyl-L-homoserine:hydrogen sulfide S-(3-amino-3-carboxypropyl)transferase | H2S + O-Acetyl-L-homoserine => Acetate + Homocysteine | cytosol | 2.5.1.49, 4.2.99.10 | - | -
rxn05035_c0: O-phospho-L-serine:hydrogen-sulfide 2-amino-2-carboxyethyltransferase | H+ + H2S + phosphoserine => Phosphate + L-Cysteine | cytosol | 2.5.1.65 | - | -
rxn05107_c0: 5-(methylthio)-2,3-dioxopentyl-phosphate phosphohydrolase (isomerizing) | 2,3-diketo5-methylthio-1-phosphopentane + H2O => 1,2-dihydroxy-3-keto-5-methylthiopentene + Phosphate | cytosol | 3.1.3.77 | - | -
rxn00423_c0: acetyl-CoA:L-serine O-acetyltransferase | Acetyl-CoA + L-Serine <=> CoA + O-Acetyl-L-serine | cytosol | 2.3.1.30 | - | -
rxn01757_c0: L-Cysteate:2-oxoglutarate aminotransferase | L-Cysteate + 2-Oxoglutarate <=> 3-Sulfopyruvate + L-Glutamate | cytosol | 2.6.1.1 | - | -
rxn04934_c0: (R)-2-hydroxyacid:NAD+ oxidoreductase | (2R)-3-Sulfolactate + NAD <=> NADH + H+ + 3-Sulfopyruvate | cytosol | 1.1.1.272, 1.1.1.337 | - | -
rxn01906_c0: 3-Sulfino-L-alanine:2-oxoglutarate aminotransferase | 3-Sulfinoalanine + 2-Oxoglutarate => 3-Sulfinopyruvate + L-Glutamate | cytosol | 2.6.1.1 | - | -
rxn01303_c0: Acetyl-CoA:L-homoserine O-acetyltransferase | Acetyl-CoA + L-Homoserine => O-Acetyl-L-homoserine + CoA | cytosol | 2.3.1.31 | - | -
rxn01304_c0: Succinyl-CoA:L-homoserine O-succinyltransferase | Succinyl-CoA + L-Homoserine <=> CoA + O-Succinyl-L-homoserine | cytosol | 2.3.1.46 | - | -
rxn01735_c0: L-Cystine L-Cysteine-lyase (deaminating) | L-Cystine + H2O => Thiocysteine + NH3 + Pyruvate | cytosol | 4.4.1.1, 4.4.1.8 | - | -